One subsystem of 418136.12 (emmamglass/PATHGENN), a genome-scale metabolic model of Francisella tularensis subsp. tularensis WY96-3418: 3 reactions and 1 gene.
The model file names no subsystems; reactions are grouped by the subsystem or pathway that their identifiers have in BiGG, VMH, KEGG or MetaCyc, so a group may be only a fragment of its pathway.
Gene identifiers with a prefix, such as ftw:FTW_0402, appear to be sequence matches in KEGG and can belong to other species.

reaction | equation | compartment | EC | gene rule | PMID
Acyl-Coa Oxidase | Myristoyl-CoA + O2 → (2E)-Tetradecenoyl-CoA + H2O2 | cytosol | 1.3.3.6 | ftw:FTW_0402 | -
Acyl-Coa Oxidase | Palmitoyl-CoA + O2 → (2E)-Hexadecenoyl-CoA + H2O2 | cytosol | 1.3.3.6 | ftw:FTW_0402 | -
Acyl-Coa Oxidase | Hexanoyl-CoA + O2 → (2E)-Hexenoyl-CoA + H2O2 | cytosol | 1.3.3.6 | ftw:FTW_0402 | -

Subsystem: fatty acid beta-oxidation II (peroxisome)